658665.0 (lanl/friendlyNets): Pantothenate and CoA biosynthesis
Organism: Dorea sp. D27
12 reactions and 8 genes.
The model file names no subsystems; reactions are grouped by the subsystem or pathway that their identifiers have in BiGG, VMH, KEGG or MetaCyc, so a group may be only a fragment of its pathway.

reaction | equation | compartment | EC | gene rule | PMID
rxn12510_c0: ATP:pantothenate 4'-phosphotransferase | ATP + PAN => ADP + H+ + 4-phosphopantothenate | cytosol | 2.7.1.33 | WP_049728630.1 | -
rxn09177_c0: (R)-4'-Phosphopantothenate:L-cysteine ligase | CTP + L-Cysteine + 4-phosphopantothenate => (R)-4'-Phosphopantothenoyl-L-cysteine + PPi + CMP + 2 H+ | cytosol | 6.3.2.5 | WP_049729219.1 | -
rxn02341_c0: N-[(R)-4'-Phosphopantothenoyl]-L-cysteine carboxy-lyase | H+ + (R)-4'-Phosphopantothenoyl-L-cysteine => CO2 + Phosphopantetheine | cytosol | 4.1.1.36 | WP_049729219.1 | -
rxn02175_c0: ATP:pantetheine-4'-phosphate adenylyltransferase | Phosphopantetheine + ATP => PPi + Dephospho-CoA | cytosol | 2.7.7.3 | WP_049727926.1 | -
rxn00100_c0: ATP:dephospho-CoA 3'-phosphotransferase | Dephospho-CoA + ATP => ADP + CoA + H+ | cytosol | 2.7.1.24 | WP_049728069.1 | -
rxn12512_c0: (R)-4'-Phosphopantothenate:L-cysteine ligase | ATP + L-Cysteine + 4-phosphopantothenate => PPi + AMP + 2 H+ + (R)-4'-Phosphopantothenoyl-L-cysteine | cytosol | 6.3.2.5, 6.3.2.51 | WP_049729219.1 | -
rxn03047_c0: ATP:pantothenate 4'-phosphotransferase | N-Pantothenoylcysteine + ATP => ADP + H+ + (R)-4'-Phosphopantothenoyl-L-cysteine | cytosol | 2.7.1.33 | WP_049728630.1 | -
rxn01790_c0: (R)-Pantoate:NADP+ 2-oxidoreductase | Pantoate + NADP <=> 2-Dehydropantoate + NADPH + H+ | cytosol | 1.1.1.169 | WP_049728156.1 | -
rxn02128_c0: ATP:pantothenate 4'-phosphotransferase | Pantetheine + ATP => ADP + H+ + Phosphopantetheine | cytosol | 2.7.1.33, 2.7.1.34 | WP_049728630.1 | -
rxn02186_c0: 2,3-Dihydroxy-3-methylbutanoate:NADP+ oxidoreductase (isomerizing) | ALCTT + NADPH + H+ <=> NADP + 2,3-Dihydroxy-isovalerate | cytosol | 1.1.1.86 | WP_049728186.1 | -
rxn00898_c0: 2,3-Dihydroxy-3-methylbutanoate hydro-lyase | 2,3-Dihydroxy-isovalerate => 3-Methyl-2-oxobutanoate + H2O | cytosol | 4.2.1.9 | WP_049729617.1 or WP_049729642.1 | -
rxn06023_c0: CoA:apo-[acyl-carrier-protein] pantetheinephosphotransferase | CoA + apo-ACP => Adenosine 3-5-bisphosphate + ACP | cytosol | 2.7.8.-, 2.7.8.7 | - | -